Metabolic pathways - Algihabitans albus (part 8 of 8)
KEGG pathway aalu01100
Organism: Algihabitans albus (Prokaryotes > Bacteria > Alphaproteobacteria > Algihabitans)
Genes are placed on KEGG's reference pathway by orthology. The organism may not use every step.
Only part of this genome's gene assignments is listed here.

Further reactions:
- Acyl-[acyl-carrier protein] <=> trans-2,3-Dehydroacyl-[acyl-carrier protein]. Acyl-[acyl-carrier protein] + NADP+ <=> trans-2,3-Dehydroacyl-[acyl-carrier protein] + NADPH + H+ (R01404, EC 1.3.1.10). Catalysed by enoyl-[acyl-carrier protein] reductase I: fabI, ABWI00_17255.
- Cob(I)alamin <=> Cobamide coenzyme. ATP + Cob(I)alamin <=> Triphosphate + Cobamide coenzyme (R01492, EC 2.5.1.17). Catalysed by cob(I)alamin adenosyltransferase: ABWI00_14705; cob(I)alamin adenosyltransferase: cobO.
- Deoxycytidine <=> dCMP. dCMP + H2O <=> Deoxycytidine + Orthophosphate (R01664, EC 3.1.3.5, 3.1.3.89). Catalysed by 5'/3'-nucleotidase: surE; 5'-nucleotidase: ABWI00_00435.
- Pyridoxal <=> Pyridoxamine. Pyridoxamine + H2O + Oxygen <=> Pyridoxal + Ammonia + Hydrogen peroxide (R01710, EC 1.4.3.5). Catalysed by pyridoxamine 5'-phosphate oxidase: pdxH, ABWI00_21285.
- Pyridoxal <=> Pyridoxine. Pyridoxine + Oxygen <=> Pyridoxal + Hydrogen peroxide (R01711, EC 1.4.3.5). Catalysed by pyridoxamine 5'-phosphate oxidase: pdxH, ABWI00_21285.
- (R)-S-Lactoylglutathione <=> (R)-Lactate. (R)-S-Lactoylglutathione + H2O <=> Glutathione + (R)-Lactate (R01736, EC 3.1.2.6). Catalysed by hydroxyacylglutathione hydrolase: gloB (ABWI00_13725).
- O-Acetyl-L-homoserine <=> L-Homoserine. Acetyl-CoA + L-Homoserine <=> CoA + O-Acetyl-L-homoserine (R01776, EC 2.3.1.31). Catalysed by homoserine O-acetyltransferase/O-succinyltransferase: ABWI00_02435, ABWI00_08410, ABWI00_19210.
- O-Acetyl-L-homoserine <=> L-Homocysteine. O-Acetyl-L-homoserine + Thiosulfate + Thioredoxin + H+ <=> L-Homocysteine + Sulfite + Thioredoxin disulfide + Acetate (R02026). Catalysed by cystathionine gamma-synthase: ABWI00_08390; O-acetylhomoserine (thiol)-lyase: ABWI00_05195, ABWI00_07240, ABWI00_12575.
- Imidazole-4-acetaldehyde <=> Imidazole-4-acetate. Imidazole-4-acetaldehyde + NAD+ + H2O <=> Imidazole-4-acetate + NADH + H+ (R04065, EC 1.2.1.3). Catalysed by aldehyde dehydrogenase (NAD+): ABWI00_07320, ABWI00_14020.
- N-Methylhistamine <=> Methylimidazole acetaldehyde. N-Methylhistamine + H2O + Oxygen <=> Methylimidazole acetaldehyde + Ammonia + Hydrogen peroxide (R04674, EC 1.4.3.4). Catalysed by monoamine oxidase: ABWI00_05515, ABWI00_15405.
- (S)-Lactaldehyde <=> Methylglyoxal. (S)-Lactaldehyde + NAD+ <=> Methylglyoxal + NADH + H+ (R10715, EC 1.1.1.6). Catalysed by glycerol dehydrogenase: ABWI00_11910.
- Nicotinamide-beta-riboside <=> Nicotinamide D-ribonucleotide. Nicotinamide D-ribonucleotide + H2O <=> Nicotinamide-beta-riboside + Orthophosphate (R02323, EC 3.1.3.5). Catalysed by 5'/3'-nucleotidase: surE.
- Nicotinamide D-ribonucleotide <=> NAD+. NAD+ + H2O <=> AMP + Nicotinamide D-ribonucleotide (R00103, EC 3.6.1.22, 3.6.1.9). Catalysed by NAD+ diphosphatase: nudC; nucleoside triphosphate diphosphatase: mazG.
- Nicotinamide D-ribonucleotide <=> NAD+. ATP + Nicotinamide D-ribonucleotide <=> Diphosphate + NAD+ (R00137, EC 2.7.7.18). Catalysed by nicotinate-nucleotide adenylyltransferase: ABWI00_15340.
- Nicotinamide D-ribonucleotide <=> Nicotinate D-ribonucleotide. Nicotinamide D-ribonucleotide + H2O <=> Nicotinate D-ribonucleotide + Ammonia (R02322, EC 3.5.1.42). Catalysed by nicotinamide-nucleotide amidase: ABWI00_04890.
- Deoxyuridine <=> dUMP. dUMP + H2O <=> Deoxyuridine + Orthophosphate (R02102, EC 3.1.3.5, 3.1.3.89). Catalysed by 5'/3'-nucleotidase: surE; 5'-nucleotidase: ABWI00_00435.
- Deoxyuridine <=> Uracil. Deoxyuridine + Orthophosphate <=> Uracil + 2-Deoxy-D-ribose 1-phosphate (R02484, EC 2.4.2.4). Catalysed by thymidine phosphorylase: ABWI00_05995.
- (R)-Lactaldehyde <=> Methylglyoxal. (R)-Lactaldehyde + NAD+ <=> Methylglyoxal + NADH + H+ (R02527, EC 1.1.1.79). Catalysed by glyoxylate/hydroxypyruvate reductase: ABWI00_13485, ABWI00_14795.
- (R)-S-Lactoylglutathione <=> Methylglyoxal. (R)-S-Lactoylglutathione <=> Glutathione + Methylglyoxal (R02530, EC 4.4.1.5). Catalysed by lactoylglutathione lyase: ABWI00_05500, ABWI00_07935, ABWI00_15005, ABWI00_17640.
- beta-D-Fructose 6-phosphate <=> alpha-D-Glucose 6-phosphate. alpha-D-Glucose 6-phosphate <=> beta-D-Fructose 6-phosphate (R02740, EC 5.3.1.9). Catalysed by glucose-6-phosphate isomerase: ABWI00_18140.
- 3-Oxoacyl-[acyl-carrier protein] <=> (3R)-3-Hydroxyacyl-[acyl-carrier protein]. (3R)-3-Hydroxyacyl-[acyl-carrier protein] + NADP+ <=> 3-Oxoacyl-[acyl-carrier protein] + NADPH + H+ (R02767, EC 1.1.1.100). Catalysed by 3-oxoacyl-[acyl-carrier protein] reductase: fabG, ABWI00_03165, ABWI00_07755, ABWI00_14685, ABWI00_20025.
- (3R)-3-Hydroxyacyl-[acyl-carrier protein] <=> trans-2,3-Dehydroacyl-[acyl-carrier protein]. (3R)-3-Hydroxyacyl-[acyl-carrier protein] <=> trans-2,3-Dehydroacyl-[acyl-carrier protein] + H2O (R10208, EC 4.2.1.59). Catalysed by 3-hydroxyacyl-[acyl-carrier protein] dehydratase / trans-2-decenoyl-[acyl-carrier protein] isomerase: fabA; 3-hydroxyacyl-[acyl-carrier-protein] dehydratase: fabZ.
- UDP-N-acetylmuramoyl-L-alanine <=> UDP-N-acetylmuramoyl-L-alanyl-D-glutamate. ATP + UDP-N-acetylmuramoyl-L-alanine + D-Glutamate <=> ADP + Orthophosphate + UDP-N-acetylmuramoyl-L-alanyl-D-glutamate (R02783, EC 6.3.2.9). Catalysed by UDP-N-acetylmuramoylalanine--D-glutamate ligase: murD (ABWI00_11355).
- UDP-N-acetylmuramoyl-L-alanyl-gamma-D-glutamyl-L-lysine <=> UDPMurNAc(oyl-L-Ala-D-gamma-Glu-L-Lys-D-Ala-D-Ala). ATP + UDP-N-acetylmuramoyl-L-alanyl-gamma-D-glutamyl-L-lysine + D-Alanyl-D-alanine <=> ADP + Orthophosphate + UDPMurNAc(oyl-L-Ala-D-gamma-Glu-L-Lys-D-Ala-D-Ala) (R04573, EC 6.3.2.10). Catalysed by UDP-N-acetylmuramoyl-tripeptide--D-alanyl-D-alanine ligase: ABWI00_11345.
- UDPMurNAc(oyl-L-Ala-D-gamma-Glu-L-Lys-D-Ala-D-Ala) <=> MurAc(oyl-L-Ala-D-gamma-Glu-L-Lys-D-Ala-D-Ala)-diphospho-undecaprenol. UDPMurNAc(oyl-L-Ala-D-gamma-Glu-L-Lys-D-Ala-D-Ala) + di-trans,poly-cis-Undecaprenyl phosphate <=> UMP + MurAc(oyl-L-Ala-D-gamma-Glu-L-Lys-D-Ala-D-Ala)-diphospho-undecaprenol (R05629, EC 2.7.8.13). Catalysed by phospho-N-acetylmuramoyl-pentapeptide-transferase: mraY.
- MurAc(oyl-L-Ala-D-gamma-Glu-L-Lys-D-Ala-D-Ala)-diphospho-undecaprenol <=> Undecaprenyl-diphospho-N-acetylmuramoyl-(N-acetylglucosamine)-L-alanyl-gamma-D-glutamyl-L-lysyl-D-alanyl-D-alanine. MurAc(oyl-L-Ala-D-gamma-Glu-L-Lys-D-Ala-D-Ala)-diphospho-undecaprenol + UDP-N-acetyl-alpha-D-glucosamine <=> Undecaprenyl-diphospho-N-acetylmuramoyl-(N-acetylglucosamine)-L-alanyl-gamma-D-glutamyl-L-lysyl-D-alanyl-D-alanine + UDP (R05662, EC 2.4.1.227). Catalysed by UDP-N-acetylglucosamine--N-acetylmuramyl-(pentapeptide) pyrophosphoryl-undecaprenol N-acetylglucosamine transferase: murG.
- XTP <=> Xanthosine 5'-phosphate. XTP + H2O <=> Xanthosine 5'-phosphate + Diphosphate (R02720, EC 3.6.1.66). Catalysed by XTP/dITP diphosphohydrolase: rdgB.
- 5-Hydroxyindoleacetaldehyde <=> Serotonin. Serotonin + H2O + Oxygen <=> 5-Hydroxyindoleacetaldehyde + Ammonia + Hydrogen peroxide (R02908, EC 1.4.3.4). Catalysed by monoamine oxidase: ABWI00_05515, ABWI00_15405.
- Pantetheine <=> Pantetheine 4'-phosphate. ATP + Pantetheine <=> ADP + Pantetheine 4'-phosphate (R02971, EC 2.7.1.33). Catalysed by type III pantothenate kinase: ABWI00_06690.
- Reduced coenzyme F420 <=> Coenzyme F420. Coenzyme F420 + Hydrogen <=> Reduced coenzyme F420 (R03025, EC 1.12.98.1). Catalysed by coenzyme F420 hydrogenase subunit beta: ABWI00_00090, ABWI00_20815.
- UDP-N-acetylmuramoyl-L-alanine <=> UDP-N-acetylmuramate. ATP + UDP-N-acetylmuramate + L-Alanine <=> ADP + Orthophosphate + UDP-N-acetylmuramoyl-L-alanine (R03193, EC 6.3.2.8). Catalysed by UDP-N-acetylmuramate--alanine ligase: murC (ABWI00_11370).
- O-Acetyl-L-homoserine <=> L-Cystathionine. O-Acetyl-L-homoserine + L-Cysteine <=> L-Cystathionine + Acetate (R03217, EC 2.5.1.48). Catalysed by cystathionine gamma-synthase: ABWI00_08390.
- 4-Trimethylammoniobutanal <=> 4-Trimethylammoniobutanoate. 4-Trimethylammoniobutanal + NAD+ + H2O <=> 4-Trimethylammoniobutanoate + NADH + H+ (R03283, EC 1.2.1.3). Catalysed by aldehyde dehydrogenase (NAD+): ABWI00_07320, ABWI00_14020.
- 3-Hydroxyphenylacetate <=> 3,4-Dihydroxyphenylacetate. 3-Hydroxyphenylacetate + Oxygen + NADH + H+ <=> 3,4-Dihydroxyphenylacetate + NAD+ + H2O (R03299, EC 1.14.14.9). Catalysed by 4-hydroxyphenylacetate 3-monooxygenase: ABWI00_10560, ABWI00_21240.
- 2-Carboxy-2,5-dihydro-5-oxofuran-2-acetate <=> 3-Carboxy-cis,cis-muconate (R03307, EC 5.5.1.2). Catalysed by 3-carboxy-cis,cis-muconate cycloisomerase: pcaB (ABWI00_09045).
- 3-Carboxy-cis,cis-muconate <=> 3,4-Dihydroxybenzoate. 3,4-Dihydroxybenzoate + Oxygen <=> 3-Carboxy-cis,cis-muconate (R01631, EC 1.13.11.3). Catalysed by protocatechuate 3,4-dioxygenase, alpha subunit: pcaG (ABWI00_09050); protocatechuate 3,4-dioxygenase, beta subunit: pcaH (ABWI00_09055).
- (R)-3-(4-Hydroxyphenyl)lactate <=> 3-(4-Hydroxyphenyl)pyruvate. (R)-3-(4-Hydroxyphenyl)lactate + NAD+ <=> 3-(4-Hydroxyphenyl)pyruvate + NADH + H+ (R03337, EC 1.1.1.237). Catalysed by hydroxycarboxylate dehydrogenase B: ABWI00_10675.
- (R)-3-(4-Hydroxyphenyl)lactate <=> 3-(4-Hydroxyphenyl)pyruvate. (R)-3-(4-Hydroxyphenyl)lactate + NADP+ <=> 3-(4-Hydroxyphenyl)pyruvate + NADPH + H+ (R03339, EC 1.1.1.237). Catalysed by hydroxycarboxylate dehydrogenase B: ABWI00_10675.
- 2-Carboxy-2,5-dihydro-5-oxofuran-2-acetate <=> 2-Oxo-2,3-dihydrofuran-5-acetate. 2-Carboxy-2,5-dihydro-5-oxofuran-2-acetate <=> 2-Oxo-2,3-dihydrofuran-5-acetate + CO2 (R03470, EC 4.1.1.44). Catalysed by 4-carboxymuconolactone decarboxylase: ABWI00_05345, pcaC (ABWI00_09060), ABWI00_09320.
- 2',3'-Cyclic AMP <=> 3'-AMP. 2',3'-Cyclic AMP + H2O <=> 3'-AMP (R03537, EC 3.1.4.16). Catalysed by 2',3'-cyclic-nucleotide 2'-phosphodiesterase: ABWI00_11160.
- 3'-AMP <=> Adenosine. 3'-AMP + H2O <=> Adenosine + Orthophosphate (R01562, EC 3.1.3.6). Catalysed by 5'/3'-nucleotidase: surE.
- 2',3'-Cyclic UMP <=> 3'-UMP. 2',3'-Cyclic UMP + H2O <=> 3'-UMP (R03538, EC 3.1.4.16). Catalysed by 2',3'-cyclic-nucleotide 2'-phosphodiesterase: ABWI00_11160.
- 3'-UMP <=> Uridine. 3'-UMP + H2O <=> Uridine + Orthophosphate (R01877, EC 3.1.3.6). Catalysed by 5'/3'-nucleotidase: surE.
- Carbamate <=> Carbamoyl phosphate. ATP + Carbamate <=> ADP + Carbamoyl phosphate (R01395, EC 2.7.2.2, 6.3.5.5). Catalysed by carbamate kinase: arcC; carbamoyl-phosphate synthase large subunit: carB; carbamoyl-phosphate synthase small subunit: carA.
- D-Allose 6-phosphate <=> D-Allulose 6-phosphate (R09030, EC 5.3.1.6). Catalysed by ribose 5-phosphate isomerase B: rpiB.
- L-Selenocysteine <=> L-Alanine + Hydrogen selenide. L-Selenocysteine + Reduced acceptor <=> Hydrogen selenide + L-Alanine + Acceptor (R03599, EC 4.4.1.16). Catalysed by cysteine desulfurase / selenocysteine lyase: ABWI00_04005.
- Aminoacetone <=> Methylglyoxal. Aminoacetone + H2O + Oxygen <=> Methylglyoxal + Ammonia + Hydrogen peroxide (R02529, EC 1.4.3.4). Catalysed by monoamine oxidase: ABWI00_05515, ABWI00_15405.
- Phylloquinone <=> Phylloquinol. Phylloquinone + NADH + H+ <=> Phylloquinol + NAD+ (R03816, EC 1.6.5.2). Catalysed by NAD(P)H dehydrogenase (quinone): ABWI00_04705; NAD(P)H dehydrogenase (quinone): ABWI00_05720, wrbA.
- Glutaminyl-tRNA <=> L-Glutamyl-tRNA(Gln). Glutaminyl-tRNA + L-Glutamate + Orthophosphate + ADP <=> L-Glutamyl-tRNA(Gln) + L-Glutamine + ATP + H2O (R03905, EC 6.3.5.7). Catalysed by aspartyl-tRNA(Asn)/glutamyl-tRNA(Gln) amidotransferase subunit A: ABWI00_06285, ABWI00_12730, ABWI00_13180; aspartyl-tRNA(Asn)/glutamyl-tRNA(Gln) amidotransferase subunit B: gatB (ABWI00_09865); aspartyl-tRNA(Asn)/glutamyl-tRNA(Gln) amidotransferase subunit C: gatC (ABWI00_09880).
- 2',3'-Cyclic CMP <=> 3'-CMP. 2',3'-Cyclic CMP + H2O <=> 3'-CMP (R03929, EC 3.1.4.16). Catalysed by 2',3'-cyclic-nucleotide 2'-phosphodiesterase: ABWI00_11160.
- 3'-CMP <=> Cytidine. 3'-CMP + H2O <=> Cytidine + Orthophosphate (R02370, EC 3.1.3.6). Catalysed by 5'/3'-nucleotidase: surE.
- Tetrachlorohydroquinone <=> 2,3,6-Trichlorohydroquinone. Tetrachlorohydroquinone + 2 Glutathione <=> 2,3,6-Trichlorohydroquinone + Glutathione disulfide + Hydrochloric acid (R05402, EC 1.21.4.5). Catalysed by tetrachlorohydroquinone reductive dehalogenase: ABWI00_14570.
- 2-Hydroxyglutarate <=> 2-Hydroxyglutaryl-CoA. Acetyl-CoA + 2-Hydroxyglutarate <=> Acetate + 2-Hydroxyglutaryl-CoA (R04000, EC 2.8.3.12). Catalysed by glutaconate CoA-transferase, subunit A: ABWI00_10595; glutaconate CoA-transferase, subunit B: ABWI00_10600.
- 3-Hydroxyisovaleryl-CoA <=> 3-Methylcrotonyl-CoA. 3-Hydroxyisovaleryl-CoA <=> 3-Methylcrotonyl-CoA + H2O (R04137, EC 4.2.1.17). Catalysed by enoyl-CoA hydratase: ABWI00_17165.
- (2S,3S)-3-Hydroxy-2-methylbutanoyl-CoA <=> 2-Methylbut-2-enoyl-CoA. (2S,3S)-3-Hydroxy-2-methylbutanoyl-CoA <=> 2-Methylbut-2-enoyl-CoA + H2O (R04204, EC 4.2.1.17). Catalysed by enoyl-CoA hydratase: ABWI00_17165.
- 2-Methylbut-2-enoyl-CoA <=> (S)-2-Methylbutanoyl-CoA. (S)-2-Methylbutanoyl-CoA + Acceptor <=> 2-Methylbut-2-enoyl-CoA + Reduced acceptor (R03172, EC 1.3.8.1, 1.3.8.7). Catalysed by butyryl-CoA dehydrogenase: ABWI00_08460; acyl-CoA dehydrogenase: ABWI00_00575, ABWI00_05245, ABWI00_09520, ABWI00_12740, ABWI00_12950, ABWI00_12980, ABWI00_14375.
- trans-3-Hydroxy-L-proline <=> 1-Pyrroline-2-carboxylate. trans-3-Hydroxy-L-proline <=> 1-Pyrroline-2-carboxylate + H2O (R04374, EC 4.2.1.77). Catalysed by trans-L-3-hydroxyproline dehydratase: ABWI00_10480.
- 3-(3-Hydroxyphenyl)propanoic acid <=> 3-(2,3-Dihydroxyphenyl)propanoate. 3-(3-Hydroxyphenyl)propanoic acid + Oxygen + NADH + H+ <=> 3-(2,3-Dihydroxyphenyl)propanoate + H2O + NAD+ (R06786, EC 1.14.13.127). Catalysed by 3-(3-hydroxy-phenyl)propionate hydroxylase: ABWI00_08540.
- Phenylpropanoate <=> cis-3-(Carboxy-ethyl)-3,5-cyclo-hexadiene-1,2-diol. Phenylpropanoate + Oxygen + NADH + H+ <=> cis-3-(Carboxy-ethyl)-3,5-cyclo-hexadiene-1,2-diol + NAD+ (R06782, EC 1.14.12.19). Catalysed by 3-phenylpropionate/trans-cinnamate dioxygenase ferredoxin reductase component: ABWI00_02330.
- 5-Hydroxyindoleacetaldehyde <=> 5-Hydroxyindoleacetate. 5-Hydroxyindoleacetaldehyde + NAD+ + H2O <=> 5-Hydroxyindoleacetate + H+ + NADH (R04903, EC 1.2.1.3). Catalysed by aldehyde dehydrogenase (NAD+): ABWI00_07320, ABWI00_14020.
- 5-Hydroxykynurenamine <=> 4,6-Dihydroxyquinoline. 5-Hydroxykynurenamine + H2O + Oxygen <=> 4,6-Dihydroxyquinoline + Ammonia + Hydrogen peroxide + H2O (R04908, EC 1.4.3.4). Catalysed by monoamine oxidase: ABWI00_05515, ABWI00_15405.
- 5-Hydroxykynurenamine <=> 5-Hydroxykynurenine. 5-Hydroxykynurenamine + CO2 <=> 5-Hydroxykynurenine (R04909, EC 4.1.1.28). Catalysed by aromatic-L-amino-acid/L-tryptophan decarboxylase: ABWI00_07250.
- Se-Methyl-L-selenocysteine <=> Methaneselenol. Se-Methyl-L-selenocysteine + H2O <=> Pyruvate + Ammonia + Methaneselenol (R09366, EC 4.4.1.1). Catalysed by cystathionine gamma-lyase: ABWI00_03975.
- L-Selenocysteine <=> L-Selenocystathionine. O-Phosphorylhomoserine + L-Selenocysteine <=> L-Selenocystathionine + Orthophosphate (R04944, EC 2.5.1.48). Catalysed by cystathionine gamma-synthase: ABWI00_08390.
- L-Selenocystathionine <=> Selenohomocysteine. L-Selenocystathionine + H2O <=> Selenohomocysteine + Ammonia + Pyruvate (R04941, EC 4.4.1.13). Catalysed by cysteine-S-conjugate beta-lyase: metC.
- Selenohomocysteine <=> L-Selenomethionine. Selenohomocysteine + 5-Methyltetrahydropteroyltri-L-glutamate <=> L-Selenomethionine + Tetrahydropteroyltri-L-glutamate (R09365, EC 2.1.1.13). Catalysed by 5-methyltetrahydrofolate--homocysteine methyltransferase: metH.
- L-Selenomethionine <=> Methaneselenol. L-Selenomethionine + H2O <=> Methaneselenol + Ammonia + 2-Oxobutanoate (R04770, EC 4.4.1.1). Catalysed by cystathionine gamma-lyase: ABWI00_03975.
- L-Selenomethionine <=> Selenomethionyl-tRNA(Met). ATP + L-Selenomethionine + tRNA(Met) <=> AMP + Diphosphate + Selenomethionyl-tRNA(Met) (R04773, EC 6.1.1.10). Catalysed by methionyl-tRNA synthetase: metG (ABWI00_05880).
- L-Selenocysteine <=> L-Selenocystathionine. O-Succinyl-L-homoserine + L-Selenocysteine <=> L-Selenocystathionine + Succinate (R04946, EC 2.5.1.48). Catalysed by cystathionine gamma-synthase: ABWI00_08390.
- 2',3'-Cyclic GMP <=> Guanosine 3'-phosphate. 2',3'-Cyclic GMP + H2O <=> Guanosine 3'-phosphate (R05135, EC 3.1.4.16). Catalysed by 2',3'-cyclic-nucleotide 2'-phosphodiesterase: ABWI00_11160.
- Guanosine 3'-phosphate <=> Guanosine. Guanosine 3'-phosphate + H2O <=> Guanosine + Orthophosphate (R02148, EC 3.1.3.6). Catalysed by 5'/3'-nucleotidase: surE.
- trans-3-Chloroacrylic acid <=> trans-3-Chloroallyl aldehyde. trans-3-Chloroallyl aldehyde + H2O <=> trans-3-Chloroacrylic acid + 2 H+ (R05237, EC 1.2.1.3). Catalysed by aldehyde dehydrogenase (NAD+): ABWI00_07320, ABWI00_14020.
- trans-3-Chloroallyl aldehyde <=> trans-3-Chloro-2-propene-1-ol. trans-3-Chloro-2-propene-1-ol + NAD+ <=> trans-3-Chloroallyl aldehyde + NADH + H+ (R05233, EC 1.1.1.1). Catalysed by alcohol dehydrogenase: ABWI00_05530; S-(hydroxymethyl)glutathione dehydrogenase / alcohol dehydrogenase: ABWI00_08885; alcohol dehydrogenase: ABWI00_02970.
- trans-3-Chloro-2-propene-1-ol <=> trans-1,3-Dichloropropene. trans-1,3-Dichloropropene + H2O <=> trans-3-Chloro-2-propene-1-ol + Hydrochloric acid (R05367, EC 3.8.1.5). Catalysed by haloalkane dehalogenase: ABWI00_21160.
- cis-3-Chloroacrylic acid <=> cis-3-Chloroallyl aldehyde. cis-3-Chloroallyl aldehyde + H2O <=> cis-3-Chloroacrylic acid + 2 H+ (R05238, EC 1.2.1.3). Catalysed by aldehyde dehydrogenase (NAD+): ABWI00_07320, ABWI00_14020.
- cis-3-Chloroallyl aldehyde <=> cis-3-Chloro-2-propene-1-ol. cis-3-Chloro-2-propene-1-ol + NAD+ <=> cis-3-Chloroallyl aldehyde + NADH + H+ (R05234, EC 1.1.1.1). Catalysed by alcohol dehydrogenase: ABWI00_05530; S-(hydroxymethyl)glutathione dehydrogenase / alcohol dehydrogenase: ABWI00_08885; alcohol dehydrogenase: ABWI00_02970.
- cis-3-Chloro-2-propene-1-ol <=> cis-1,3-Dichloropropene. cis-1,3-Dichloropropene + H2O <=> cis-3-Chloro-2-propene-1-ol + Hydrochloric acid (R05368, EC 3.8.1.5). Catalysed by haloalkane dehalogenase: ABWI00_21160.
- Chloroacetic acid <=> Chloroacetaldehyde. Chloroacetaldehyde + NAD+ + H2O <=> Chloroacetic acid + NADH + H+ (R05286, EC 1.2.1.3). Catalysed by aldehyde dehydrogenase (NAD+): ABWI00_07320, ABWI00_14020.
- 2-Chloroethanol <=> 1,2-Dichloroethane. 1,2-Dichloroethane + H2O <=> 2-Chloroethanol + Hydrochloric acid (R05284, EC 3.8.1.5). Catalysed by haloalkane dehalogenase: ABWI00_21160.
- Chloroacetaldehyde <=> 2-Chloroethanol. 2-Chloroethanol + 2 Ferricytochrome cL <=> Chloroacetaldehyde + 2 Ferrocytochrome cL + 2 H+ (R09128, EC 1.1.2.7). Catalysed by methanol dehydrogenase (cytochrome c) subunit 1: ABWI00_00480; methanol dehydrogenase (cytochrome c) subunit 2: ABWI00_00495.
- Chloroacetic acid <=> Glycolate. Chloroacetic acid + H2O <=> Glycolate + Hydrochloric acid (R05287, EC 3.8.1.2, 3.8.1.3). Catalysed by 2-haloacid dehalogenase: ABWI00_09960; haloacetate dehalogenase: ABWI00_06995.
- 2,6-Dichlorohydroquinone <=> 2,3,6-Trichlorohydroquinone. 2,3,6-Trichlorohydroquinone + 2 Glutathione <=> 2,6-Dichlorohydroquinone + Glutathione disulfide + Hydrochloric acid (R05403, EC 1.21.4.5). Catalysed by tetrachlorohydroquinone reductive dehalogenase: ABWI00_14570.
- cis-2-Chloro-4-carboxymethylenebut-2-en-1,4-olide <=> 2-Chloromaleylacetate. cis-2-Chloro-4-carboxymethylenebut-2-en-1,4-olide + H2O <=> 2-Chloromaleylacetate (R05511, EC 3.1.1.45). Catalysed by carboxymethylenebutenolidase: ABWI00_16935.
- Cobalt-precorrin 3 <=> Cobalt-precorrin 4. Cobalt-precorrin 3 + S-Adenosyl-L-methionine <=> Cobalt-precorrin 4 + S-Adenosyl-L-homocysteine (R05809, EC 2.1.1.131). Catalysed by precorrin-3B C17-methyltransferase / cobalt-factor III methyltransferase: cobJ.
- L-Allothreonine <=> Glycine. L-Allothreonine <=> Glycine + Acetaldehyde (R06171, EC 4.1.2.48). Catalysed by threonine aldolase: ABWI00_10990.
- (R)-Lipoate <=> Lipoyl-AMP. ATP + (R)-Lipoate <=> Diphosphate + Lipoyl-AMP (R07770, EC 6.3.1.20). Catalysed by lipoate---protein ligase: ABWI00_10575.
- 4-Fluorocatechol <=> 3-Fluoro-cis,cis-muconate. 4-Fluorocatechol + Oxygen <=> 3-Fluoro-cis,cis-muconate (R08115, EC 1.13.11.1). Catalysed by catechol 1,2-dioxygenase: ABWI00_10545.
- 3-Fluoro-cis,cis-muconate <=> 4-Fluoromuconolactone (R08116, EC 5.5.1.1). Catalysed by muconate cycloisomerase: ABWI00_10540.
- 4-Fluoromuconolactone <=> 2-Maleylacetate. 4-Fluoromuconolactone + H2O <=> 2-Maleylacetate + Hydrofluoric acid (R08121, EC 3.1.1.45). Catalysed by carboxymethylenebutenolidase: ABWI00_16935.
- Chlorophyll b <=> Chlorophyllide b. Chlorophyllide b + Phytyl diphosphate <=> Chlorophyll b + Diphosphate (R09067, EC 2.5.1.62). Catalysed by chlorophyll/bacteriochlorophyll a synthase: chlG.
- Ethanol <=> Acetaldehyde. Ethanol + 2 Ferricytochrome cL <=> Acetaldehyde + 2 Ferrocytochrome cL + 2 H+ (R09127, EC 1.1.2.7). Catalysed by methanol dehydrogenase (cytochrome c) subunit 1: ABWI00_00480; methanol dehydrogenase (cytochrome c) subunit 2: ABWI00_00495.
- 1D-chiro-Inositol <=> 1-Keto-D-chiro-inositol. 1D-chiro-Inositol + NAD+ <=> 1-Keto-D-chiro-inositol + NADH + H+ (R09951, EC 1.1.1.369). Catalysed by myo-inositol 2-dehydrogenase / D-chiro-inositol 1-dehydrogenase: ABWI00_02065.
- Propane-1,2-diol <=> Hydroxyacetone. Propane-1,2-diol + NAD+ <=> Hydroxyacetone + NADH + H+ (R10717, EC 1.1.1.6). Catalysed by glycerol dehydrogenase: ABWI00_11910.
- (S)-2-Aminobutanoate <=> 2-Oxobutanoate. (S)-2-Aminobutanoate + 2-Oxoglutarate <=> 2-Oxobutanoate + L-Glutamate (R10991, EC 2.6.1.42). Catalysed by branched-chain amino acid aminotransferase: ABWI00_17980, ABWI00_20575.
- (S)-2-Aminobutanoate <=> gamma-L-Glutamyl-L-2-aminobutyrate. ATP + L-Glutamate + (S)-2-Aminobutanoate <=> ADP + Orthophosphate + gamma-L-Glutamyl-L-2-aminobutyrate (R10993, EC 6.3.2.2). Catalysed by glutamate---cysteine ligase: ABWI00_14540.
- gamma-L-Glutamyl-L-2-aminobutyrate <=> Ophthalmate. ATP + gamma-L-Glutamyl-L-2-aminobutyrate + Glycine <=> ADP + Orthophosphate + Ophthalmate (R10994, EC 6.3.2.3). Catalysed by glutathione synthase: gshB.
- (R)-Lipoate <=> Enzyme N6-(lipoyl)lysine. ATP + (R)-Lipoate + [Lipoyl-carrier protein]-L-lysine <=> Protein N6-(lipoyl)lysine + AMP + Diphosphate (R11143, EC 6.3.1.20). Catalysed by lipoate---protein ligase: ABWI00_10575.
- H. pylori KDO2-lipid IVA <=> Stearoyl-KDO2-lipid IVA. Octadecanoyl-[acyl-carrier protein] + H. pylori KDO2-lipid IVA <=> Stearoyl-KDO2-lipid IVA + Acyl-carrier protein (R12193, EC 2.3.1.-). Catalysed by Kdo2-lipid IVA lauroyltransferase/acyltransferase: ABWI00_08130, ABWI00_14610.
- Acyl-[acyl-carrier protein] <=> Acyl phosphate. Acyl-[acyl-carrier protein] + Orthophosphate <=> Acyl phosphate + Acyl-carrier protein (R12240, EC 2.3.1.274). Catalysed by phosphate acyltransferase: plsX (ABWI00_05140).
- (R)-Lipoate <=> Lipoylprotein. ATP + (R)-Lipoate + Glycine cleavage system H <=> Lipoylprotein + AMP + Diphosphate (R12433, EC 6.3.1.20). Catalysed by lipoate---protein ligase: ABWI00_10575.
- Dihydrolipoate <=> Dihydrolipoyl-AMP. ATP + Dihydrolipoate <=> Dihydrolipoyl-AMP + Diphosphate (R12434). Catalysed by lipoate---protein ligase: ABWI00_10575.
- 2-Aminoethylphosphonate <=> Phosphonoacetaldehyde. 2-Aminoethylphosphonate + Oxygen + H2O <=> Phosphonoacetaldehyde + Ammonia + Hydrogen peroxide (R13389, EC 1.5.3.27). Catalysed by 2-(methylaminoethyl)phosphonate oxidase: ABWI00_11310.
- D-Cysteate <=> Pyruvate. D-Cysteate + H2O <=> Pyruvate + HSO3- + Ammonia (R13759). Catalysed by L-cysteate sulfo-lyase: ABWI00_19785.
- Acyl-[acyl-carrier protein] + Malonyl-[acyl-carrier protein] <=> 3-Oxoacyl-[acyl-carrier protein] + CO2 + Acyl-carrier protein (R02768, EC 2.3.1.179, 2.3.1.41). Catalysed by 3-oxoacyl-[acyl-carrier-protein] synthase I: fabB; 3-oxoacyl-[acyl-carrier-protein] synthase II: fabF.
- 1,3,4,6-Tetrachloro-1,4-cyclohexadiene + H2O <=> 2,4,5-Trichloro-2,5-cyclohexadiene-1-ol + Hydrochloric acid (R05369, EC 3.8.1.5). Catalysed by haloalkane dehalogenase: ABWI00_21160.
- 2,4,5-Trichloro-2,5-cyclohexadiene-1-ol + H2O <=> 2,5-Dichloro-2,5-cyclohexadiene-1,4-diol + Hydrochloric acid (R05370, EC 3.8.1.5). Catalysed by haloalkane dehalogenase: ABWI00_21160.
- Magnesium protoporphyrin monomethyl ester + S-Adenosyl-L-methionine + H2O <=> 13(1)-Hydroxy-magnesium-protoporphyrin IX 13-monomethyl ester + 5'-Deoxyadenosine + L-Methionine (R06268, EC 1.21.98.3). Catalysed by anaerobic magnesium-protoporphyrin IX monomethyl ester cyclase: bchE (ABWI00_15630).
- 13(1)-Hydroxy-magnesium-protoporphyrin IX 13-monomethyl ester + S-Adenosyl-L-methionine <=> 13(1)-Oxo-magnesium-protoporphyrin IX 13-monomethyl ester + 5'-Deoxyadenosine + L-Methionine (R06269, EC 1.21.98.3). Catalysed by anaerobic magnesium-protoporphyrin IX monomethyl ester cyclase: bchE.
- 13(1)-Oxo-magnesium-protoporphyrin IX 13-monomethyl ester + S-Adenosyl-L-methionine <=> Divinylprotochlorophyllide + 5'-Deoxyadenosine + L-Methionine (R06270, EC 1.21.98.3). Catalysed by anaerobic magnesium-protoporphyrin IX monomethyl ester cyclase: bchE.

Other genes on the map:
- ccoN (ABWI00_00395): (GenBank) cytochrome-c oxidase, cbb3-type subunit I [K00404; EC 7.1.1.9]
- ccoO (ABWI00_00400): cytochrome c oxidase cbb3-type subunit II [K00405]
- ccoP (ABWI00_00410): cytochrome c oxidase cbb3-type subunit III [K00406]
- petA (ABWI00_20445): (GenBank) ubiquinol-cytochrome c reductase iron-sulfur subunit [K00411; EC 7.1.1.8]
- ABWI00_20605: F0F1 ATP synthase subunit B [K02109]
- ABWI00_20615: F0F1 ATP synthase subunit C [K02110]
- atpA (ABWI00_15285): (GenBank) F0F1 ATP synthase subunit alpha [K02111; EC 7.1.2.2, 7.2.2.1]
- atpD (ABWI00_15295): (GenBank) F0F1 ATP synthase subunit beta [K02112; EC 7.1.2.2, 7.2.2.1]
- ABWI00_15280: F0F1 ATP synthase subunit delta [K02113]
- ABWI00_15290: F0F1 ATP synthase subunit gamma [K02115]
- ABWI00_13910: V-type ATP synthase subunit A [K02117; EC 7.1.2.2, 7.2.2.1]
- ABWI00_13880: V-type ATP synthase subunit B [K02118]
- ABWI00_13885: V-type ATP synthase subunit D [K02120]
- ABWI00_13895: ATP synthase subunit C [K02124]
- ctaD (ABWI00_17695): (GenBank) cytochrome c oxidase subunit I [K02274; EC 7.1.1.9]
- coxB (ABWI00_17690): (GenBank) cytochrome c oxidase subunit II [K02275; EC 7.1.1.9]
- ABWI00_17715: cytochrome c oxidase subunit 3 [K02276; EC 7.1.1.9]
- ABWI00_11335: penicillin-binding protein 2 [K03587; EC 3.4.16.4]
- mtgA (ABWI00_09900): (GenBank) monofunctional biosynthetic peptidoglycan transglycosylase [K03814; EC 2.4.99.28]
- ABWI00_16055: penicillin-binding protein 1A [K05366; EC 2.4.99.28, 3.4.16.4]
- ABWI00_16690: PBP1A family penicillin-binding protein [K05366; EC 2.4.99.28, 3.4.16.4]
- pbpC (ABWI00_00275): (GenBank) penicillin-binding protein 1C [K05367; EC 2.4.99.28]
- mrdA (ABWI00_18790): (GenBank) penicillin-binding protein 2 [K05515; EC 3.4.16.4]
- ABWI00_05865: D-alanyl-D-alanine carboxypeptidase family protein [K07258; EC 3.4.16.4]
- ABWI00_01135: c-type cytochrome [K08738]
- ABWI00_00515: vWA domain-containing protein [K16257]

Modules complete in this genome:
- Valine/isoleucine biosynthesis, pyruvate => valine / 2-oxobutanoate => isoleucine (M00019)
- Serine biosynthesis, glycerate-3P => serine (M00020)
- Cysteine biosynthesis, serine => cysteine (M00021)
- Shikimate pathway, phosphoenolpyruvate + erythrose-4P => chorismate (M00022)
- Tryptophan biosynthesis, chorismate => tryptophan (M00023)
- Histidine biosynthesis, PRPP => histidine (M00026)
- Ornithine biosynthesis, glutamate => ornithine (M00028)
- De novo purine biosynthesis, PRPP + glutamine => IMP (M00048)
- Adenine ribonucleotide biosynthesis, IMP => ADP,ATP (M00049)
- Guanine ribonucleotide biosynthesis, IMP => GDP,GTP (M00050)
- Pyrimidine ribonucleotide biosynthesis, UMP => UDP/UTP,CDP/CTP (M00052)
- Cytochrome c oxidase, cbb3-type (M00156)
- Polyamine biosynthesis, arginine => ornithine => putrescine (M00134)
- Deoxyribonucleotide biosynthesis, ADP/GDP/CDP/UDP => dATP/dGTP/dCTP/dUTP (M00053)
- beta-Oxidation, acyl-CoA synthesis (M00086)
- C1-unit interconversion, prokaryotes (M00140)
- Cysteine biosynthesis, homocysteine + serine => cysteine (M00338)
- Histidine degradation, histidine => N-formiminoglutamate => glutamate (M00045)
- NADH:quinone oxidoreductase, prokaryotes (M00144)
- Succinate dehydrogenase, prokaryotes (M00149)
- Citrate cycle, first carbon oxidation, oxaloacetate => 2-oxoglutarate (M00010)
- Citrate cycle, second carbon oxidation, 2-oxoglutarate => oxaloacetate (M00011)
- Glycolysis, core module involving three-carbon compounds (M00002)
- Gluconeogenesis, oxaloacetate => fructose-6P (M00003)
- PRPP biosynthesis, ribose-5P => PRPP (M00005)
- Glycolysis (Embden-Meyerhof pathway), glucose => pyruvate (M00001)
- Glutathione biosynthesis, glutamate => glutathione (M00118)
- Pentose phosphate pathway, non-oxidative phase, fructose-6P => ribose-5P (M00007)
- Citrate cycle (TCA cycle, Krebs cycle) (M00009)
- Proline biosynthesis, glutamate => proline (M00015)
- Lysine biosynthesis, succinyl-DAP pathway, aspartate => lysine (M00016)
- Methionine biosynthesis, aspartate => homoserine => methionine (M00017)
- Threonine biosynthesis, aspartate => homoserine => threonine (M00018)
- Coenzyme A biosynthesis, pantothenate => CoA (M00120)
- Lycopene biosynthesis, geranylgeranyl-PP => lycopene (M00097)
- Propanoyl-CoA metabolism, propanoyl-CoA => succinyl-CoA (M00741)
- Cytochrome bc1 complex respiratory unit (M00151)
- Cytochrome c oxidase, prokaryotes (M00155)
- Betaine biosynthesis, choline => betaine (M00555)
- Glycine cleavage system (M00621)
- Sulfur oxidation, SOX system, thiosulfate => sulfate (M00595)
- Isoleucine biosynthesis, threonine => 2-oxobutanoate => isoleucine (M00570)
- F-type ATPase, prokaryotes and chloroplasts (M00157)
- Leucine biosynthesis, 2-oxoisovalerate => 2-oxoisocaproate (M00432)
- Fatty acid biosynthesis, initiation (M00082)
- Fatty acid biosynthesis, elongation (M00083)
- Pyruvate oxidation, pyruvate => acetyl-CoA (M00307)
- CAM (Crassulacean acid metabolism), light (M00169)
- Arginine biosynthesis, ornithine => arginine (M00844)
- dTDP-L-Rha biosynthesis, Glc-1P => dTDP-L-Rha (M00793)
- Lipoic acid biosynthesis, plants and bacteria, octanoyl-ACP => dihydrolipoyl-E2/H (M00881)
- Molybdenum cofactor biosynthesis, GTP => molybdenum cofactor (M00880)
- Pyrimidine deoxyribonucleotide biosynthesis, UDP => dTTP (M00938)
- Proline degradation, proline => glutamate (M00970)
- Cobalamin biosynthesis, aerobic, uroporphyrinogen III => precorrin 2 => cobyrinate a,c-diamide (M00925)
- UDP-GlcNAc biosynthesis, prokaryotes, Fru-6P => UDP-GlcNAc (M00909)
- Adenine ribonucleotide degradation, AMP => Urate (M00958)
- Thiamine salvage pathway, HMP/HET => TMP (M00899)
- UDP-MurNAc biosynthesis, Fru-6P => UDP-MurNAc (M00995)
- Spirilloxanthin biosynthesis, bacteria, lycopene => spirilloxanthin (M01039)
- UDP-GlcA/GalA biosynthesis, UDP-Glc => UDP-GlcA => UDP-GalA (M00999)
- GDP-Man biosynthesis, Fru-6P => GDP-Man (M01000)
